One subsystem of Path2Models BMID000000141946, a genome-scale metabolic model of Spirochaeta caldaria (strain ATCC 51460 / DSM 7334 / H1): 1 reaction and 2 genes.
The model assigns no subsystems; reactions are grouped by the KEGG pathway of their KEGG reaction, so a group may be only a fragment of its pathway. Arrows are two-way because the pipeline did not curate directions.

1. L-tyrosine:2-oxoglutarate aminotransferase, EC 2.6.1.1, 2.6.1.5, 2.6.1.57, 2.6.1.9
   2-oxoglutarate + L-tyrosine zwitterion <-> 3-(4-hydroxyphenyl)pyruvate + L-glutamate  (intracellular)
   Genes: Spica_1321 or Spica_2437
   KEGG R00734

Genes: Spica_1321, Spica_2437

Subsystem: Novobiocin biosynthesis